Biosynthesis of cofactors - Metabacillus sp. B2-18 (part 1 of 2)
KEGG pathway mebz01240
Organism: Metabacillus sp. B2-18 (Prokaryotes > Bacteria > Bacilli > Metabacillus)
Genes are placed on KEGG's reference pathway by orthology. The organism may not use every step.
Class: Pathway map

[Riboflavin biosynthesis, plants and bacteria, GTP => riboflavin/FMN/FAD (module M00125, complete in this genome)]
Step 1: GTP => 2,5-Diamino-6-(5-phospho-D-ribosylamino)pyrimidin-4(3H)-one. GTP + 4 H2O <=> Formate + 2,5-Diamino-6-(5-phospho-D-ribosylamino)pyrimidin-4(3H)-one + 2 Orthophosphate (R00425, EC 3.5.4.25). Catalysed by GTP cyclohydrolase II: LPC09_01065; 3,4-dihydroxy 2-butanone 4-phosphate synthase / GTP cyclohydrolase II: LPC09_16460.
Step 2: 2,5-Diamino-6-(5-phospho-D-ribosylamino)pyrimidin-4(3H)-one => 5-Amino-6-(5'-phosphoribosylamino)uracil. 2,5-Diamino-6-(5-phospho-D-ribosylamino)pyrimidin-4(3H)-one + H2O <=> 5-Amino-6-(5'-phosphoribosylamino)uracil + Ammonia (R03459, EC 3.5.4.26). Catalysed by diaminohydroxyphosphoribosylaminopyrimidine deaminase / 5-amino-6-(5-phosphoribosylamino)uracil reductase: ribD (LPC09_01070).
Step 3: 5-Amino-6-(5'-phosphoribosylamino)uracil => 5-Amino-6-(5'-phospho-D-ribitylamino)uracil. 5-Amino-6-(5'-phospho-D-ribitylamino)uracil + NADP+ <=> 5-Amino-6-(5'-phosphoribosylamino)uracil + NADPH + H+ (R03458, EC 1.1.1.193). Catalysed by diaminohydroxyphosphoribosylaminopyrimidine deaminase / 5-amino-6-(5-phosphoribosylamino)uracil reductase: ribD.
Step 4: 5-Amino-6-(5'-phospho-D-ribitylamino)uracil => 5-Amino-6-(1-D-ribitylamino)uracil. 5-Amino-6-(5'-phospho-D-ribitylamino)uracil + H2O <=> 5-Amino-6-(1-D-ribitylamino)uracil + Orthophosphate (R07280, EC 3.1.3.104). Catalysed by 5-amino-6-(5-phospho-D-ribitylamino)uracil phosphatase: LPC09_04660.
Step 5: New starting compound: D-Ribulose 5-phosphate => L-3,4-Dihydroxybutan-2-one 4-phosphate. D-Ribulose 5-phosphate <=> L-3,4-Dihydroxybutan-2-one 4-phosphate + Formate (R07281, EC 4.1.99.12). Catalysed by 3,4-dihydroxy 2-butanone 4-phosphate synthase / GTP cyclohydrolase II: LPC09_16460.
Step 6: 5-Amino-6-(1-D-ribitylamino)uracil + L-3,4-Dihydroxybutan-2-one 4-phosphate => 6,7-Dimethyl-8-(D-ribityl)lumazine. 5-Amino-6-(1-D-ribitylamino)uracil + L-3,4-Dihydroxybutan-2-one 4-phosphate <=> 6,7-Dimethyl-8-(D-ribityl)lumazine + 2 H2O + Orthophosphate (R04457, EC 2.5.1.78). Catalysed by 6,7-dimethyl-8-ribityllumazine synthase: ribE (LPC09_16455).
Step 7: 6,7-Dimethyl-8-(D-ribityl)lumazine => Riboflavin. 2 6,7-Dimethyl-8-(D-ribityl)lumazine <=> Riboflavin + 5-Amino-6-(1-D-ribitylamino)uracil (R00066, EC 2.5.1.9). Catalysed by riboflavin synthase: ribE (LPC09_16465).
Step 8: Riboflavin => FMN. ATP + Riboflavin <=> ADP + FMN (R00549, EC 2.7.1.26). Catalysed by riboflavin kinase / FMN adenylyltransferase: ribF (LPC09_09920).
Step 9: FMN => FAD. ATP + FMN <=> Diphosphate + FAD (R00161, EC 2.7.7.2). Catalysed by riboflavin kinase / FMN adenylyltransferase: ribF.

[Menaquinone biosynthesis, chorismate (+ polyprenyl-PP) => menaquinol (module M00116, complete in this genome)]
Step 1: Chorismate <=> Isochorismate (R01717, EC 5.4.4.2). Catalysed by menaquinone-specific isochorismate synthase: LPC09_19600.
Step 2: Isochorismate => 2-Succinyl-5-enolpyruvyl-6-hydroxy-3-cyclohexene-1-carboxylate. Isochorismate + 2-Oxoglutarate <=> 2-Succinyl-5-enolpyruvyl-6-hydroxy-3-cyclohexene-1-carboxylate + CO2 (R08165, EC 2.2.1.9). Catalysed by 2-succinyl-5-enolpyruvyl-6-hydroxy-3-cyclohexene-1-carboxylate synthase: menD (LPC09_19595).
Step 3: 2-Succinyl-5-enolpyruvyl-6-hydroxy-3-cyclohexene-1-carboxylate => (1R,6R)-6-Hydroxy-2-succinylcyclohexa-2,4-diene-1-carboxylate. 2-Succinyl-5-enolpyruvyl-6-hydroxy-3-cyclohexene-1-carboxylate <=> (1R,6R)-6-Hydroxy-2-succinylcyclohexa-2,4-diene-1-carboxylate + Pyruvate (R08166, EC 4.2.99.20). Catalysed by 2-succinyl-6-hydroxy-2,4-cyclohexadiene-1-carboxylate synthase: menH (LPC09_19590).
Step 4: (1R,6R)-6-Hydroxy-2-succinylcyclohexa-2,4-diene-1-carboxylate => 2-Succinylbenzoate. 2-Succinylbenzoate + H2O <=> (1R,6R)-6-Hydroxy-2-succinylcyclohexa-2,4-diene-1-carboxylate (R04031, EC 4.2.1.113). Catalysed by o-succinylbenzoate synthase: menC (LPC09_19575).
Step 5: 2-Succinylbenzoate => 2-Succinylbenzoyl-CoA. ATP + 2-Succinylbenzoate + CoA <=> AMP + Diphosphate + 2-Succinylbenzoyl-CoA (R04030, EC 6.2.1.26). Catalysed by o-succinylbenzoate---CoA ligase: LPC09_19580.
Step 6: 2-Succinylbenzoyl-CoA => 1,4-Dihydroxy-2-naphthoyl-CoA. 2-Succinylbenzoyl-CoA <=> 1,4-Dihydroxy-2-naphthoyl-CoA + H2O (R07263, EC 4.1.3.36). Catalysed by naphthoate synthase: menB (LPC09_19585).
Step 7: 1,4-Dihydroxy-2-naphthoyl-CoA => 1,4-Dihydroxy-2-naphthoate. 1,4-Dihydroxy-2-naphthoyl-CoA + H2O <=> 1,4-Dihydroxy-2-naphthoate + CoA (R07262, EC 3.1.2.28). Catalysed by 1,4-dihydroxy-2-naphthoyl-CoA hydrolase: LPC09_20540.
Step 8: 1,4-Dihydroxy-2-naphthoate + all-trans-Polyprenyl diphosphate => Demethylmenaquinol. all-trans-Polyprenyl diphosphate + 1,4-Dihydroxy-2-naphthoate <=> Demethylmenaquinol + Diphosphate + CO2 (R10757, EC 2.5.1.74). Catalysed by 1,4-dihydroxy-2-naphthoate polyprenyltransferase: LPC09_13105, LPC09_19605.
Step 9: Demethylmenaquinol => Menaquinol. Demethylmenaquinol + S-Adenosyl-L-methionine <=> Menaquinol + S-Adenosyl-L-homocysteine (R09736, EC 2.1.1.163). Catalysed by demethylmenaquinone methyltransferase / 2-methoxy-6-polyprenyl-1,4-benzoquinol methylase: LPC09_16095.

[Heme biosynthesis, bacteria, glutamyl-tRNA => coproporphyrin III => heme (module M00926, complete in this genome)]
Step 1: L-Glutamyl-tRNA(Glu) => (S)-4-Amino-5-oxopentanoate. L-Glutamyl-tRNA(Glu) + NADPH + H+ <=> (S)-4-Amino-5-oxopentanoate + tRNA(Glu) + NADP+ (R04109, EC 1.2.1.70). Catalysed by glutamyl-tRNA reductase: hemA (LPC09_18445).
Step 2: (S)-4-Amino-5-oxopentanoate => 5-Aminolevulinate. 5-Aminolevulinate <=> (S)-4-Amino-5-oxopentanoate (R02272, EC 5.4.3.8). Catalysed by glutamate-1-semialdehyde 2,1-aminomutase: LPC09_02960, hemL (LPC09_18420).
Step 3: 5-Aminolevulinate => Porphobilinogen. 2 5-Aminolevulinate <=> Porphobilinogen + 2 H2O (R00036, EC 4.2.1.24). Catalysed by porphobilinogen synthase: hemB (LPC09_18425).
Step 4: Porphobilinogen => Hydroxymethylbilane. 4 Porphobilinogen + H2O <=> Hydroxymethylbilane + 4 Ammonia (R00084, EC 2.5.1.61). Catalysed by hydroxymethylbilane synthase: hemC (LPC09_18435).
Step 5: Hydroxymethylbilane => Uroporphyrinogen III. Hydroxymethylbilane <=> Uroporphyrinogen III + H2O (R03165, EC 4.2.1.75). Catalysed by uroporphyrinogen-III synthase: LPC09_18430, LPC09_24940; uroporphyrinogen III methyltransferase / synthase: cobA (LPC09_24865).
Step 6: Uroporphyrinogen III => Coproporphyrinogen III. Uroporphyrinogen III <=> Coproporphyrinogen III + 4 CO2 (R03197, EC 4.1.1.37). Catalysed by uroporphyrinogen decarboxylase: hemE (LPC09_03935).
Step 7: Coproporphyrinogen III => Coproporphyrin III. Coproporphyrinogen III + 3 Oxygen <=> Coproporphyrin III + 3 Hydrogen peroxide (R04178, EC 1.3.3.15). Catalysed by protoporphyrinogen/coproporphyrinogen III oxidase: LPC09_19810.
Step 8: Coproporphyrin III => Fe-coproporphyrin III. Fe-coproporphyrin III + 2 H+ <=> Coproporphyrin III + Fe2+ (R11329, EC 4.99.1.9). Catalysed by protoporphyrin/coproporphyrin ferrochelatase: hemH (LPC09_03940).
Step 9: Fe-coproporphyrin III => Heme. Fe-coproporphyrin III + 2 Hydrogen peroxide <=> Heme + 2 CO2 + 4 H2O (R11522, EC 1.3.98.5). Catalysed by hydrogen peroxide-dependent heme synthase: LPC09_24655.

[Thiamine biosynthesis, prokaryotes, AIR (+ DXP/glycine) => TMP/TPP (module M00895, complete in this genome)]
Step 1: Sulfur-carrier protein => Adenylyl-[sulfur-carrier protein]. Sulfur-carrier protein + ATP <=> Adenylyl-[sulfur-carrier protein] + Diphosphate (R07459, EC 2.7.7.73). Catalysed by sulfur carrier protein ThiS adenylyltransferase: LPC09_04950.
Step 2: Adenylyl-[sulfur-carrier protein] => Thiocarboxy-[sulfur-carrier protein]. [Enzyme]-S-sulfanylcysteine + Adenylyl-[sulfur-carrier protein] + Reduced acceptor <=> AMP + Thiocarboxy-[sulfur-carrier protein] + [Enzyme]-cysteine + Acceptor (R07461, EC 2.8.1.4). Catalysed by tRNA uracil 4-sulfurtransferase: thiI (LPC09_19020).
Step 3: New starting compound: Glycine => Iminoglycine. Glycine + Oxygen <=> Iminoglycine + Hydrogen peroxide (R07463, EC 1.4.3.19). Catalysed by glycine oxidase: thiO (LPC09_04935).
Step 4: 1-Deoxy-D-xylulose 5-phosphate + Iminoglycine + Thiocarboxy-[sulfur-carrier protein] => 2-[(2R,5Z)-2-Carboxy-4-methylthiazol-5(2H)-ylidene]ethyl phosphate. 1-Deoxy-D-xylulose 5-phosphate + Iminoglycine + Thiocarboxy-[sulfur-carrier protein] <=> 2-[(2R,5Z)-2-Carboxy-4-methylthiazol-5(2H)-ylidene]ethyl phosphate + Sulfur-carrier protein + 2 H2O (R10247, EC 2.8.1.10). Catalysed by thiazole synthase: LPC09_04945.
Step 5: 2-[(2R,5Z)-2-Carboxy-4-methylthiazol-5(2H)-ylidene]ethyl phosphate <=> 2-(2-Carboxy-4-methylthiazol-5-yl)ethyl phosphate (R09977, EC 5.3.99.10). Catalysed by thiazole tautomerase (transcriptional regulator TenI): LPC09_04930.
Step 6: New starting compound: Aminoimidazole ribotide => 4-Amino-2-methyl-5-(phosphooxymethyl)pyrimidine. Aminoimidazole ribotide + S-Adenosyl-L-methionine <=> 4-Amino-2-methyl-5-(phosphooxymethyl)pyrimidine + 5'-Deoxyadenosine + L-Methionine + Formate + CO (R03472, EC 4.1.99.17). Catalysed by phosphomethylpyrimidine synthase: thiC (LPC09_07710).
Step 7: 4-Amino-2-methyl-5-(phosphooxymethyl)pyrimidine => 4-Amino-5-hydroxymethyl-2-methylpyrimidine diphosphate. ATP + 4-Amino-2-methyl-5-(phosphooxymethyl)pyrimidine <=> ADP + 4-Amino-5-hydroxymethyl-2-methylpyrimidine diphosphate (R04509, EC 2.7.4.7). Catalysed by hydroxymethylpyrimidine/phosphomethylpyrimidine kinase: thiD (LPC09_04955).
Step 8: 4-Amino-5-hydroxymethyl-2-methylpyrimidine diphosphate + 2-(2-Carboxy-4-methylthiazol-5-yl)ethyl phosphate => Thiamin monophosphate. 4-Amino-5-hydroxymethyl-2-methylpyrimidine diphosphate + 2-(2-Carboxy-4-methylthiazol-5-yl)ethyl phosphate <=> Thiamin monophosphate + Diphosphate + CO2 (R10712, EC 2.5.1.3). Catalysed by thiamine-phosphate pyrophosphorylase: thiE (LPC09_04960).
Step 9: Thiamin monophosphate => Thiamin diphosphate. ATP + Thiamin monophosphate <=> ADP + Thiamin diphosphate (R00617, EC 2.7.4.16). Catalysed by thiamine-monophosphate kinase: LPC09_01340.

[Siroheme biosynthesis, glutamyl-tRNA => siroheme (module M00846, complete in this genome)]
Step 1: L-Glutamyl-tRNA(Glu) => (S)-4-Amino-5-oxopentanoate. Reaction R04109 (hemA), as in step 1 of module M00926.
Step 2: (S)-4-Amino-5-oxopentanoate => 5-Aminolevulinate. Reaction R02272 (LPC09_02960, hemL), as in step 2 of module M00926.
Step 3: 5-Aminolevulinate => Porphobilinogen. Reaction R00036 (hemB), as in step 3 of module M00926.
Step 4: Porphobilinogen => Hydroxymethylbilane. Reaction R00084 (hemC), as in step 4 of module M00926.
Step 5: Hydroxymethylbilane => Uroporphyrinogen III. Reaction R03165 (LPC09_18430, LPC09_24940, cobA), as in step 5 of module M00926.
Step 6: Uroporphyrinogen III => Precorrin 2. 2 S-Adenosyl-L-methionine + Uroporphyrinogen III <=> 2 S-Adenosyl-L-homocysteine + Precorrin 2 (R03194, EC 2.1.1.107). Catalysed by uroporphyrin-III C-methyltransferase: cobA (LPC09_09360), cobA (LPC09_11505); uroporphyrinogen III methyltransferase / synthase: cobA.
Step 7: Precorrin 2 => Sirohydrochlorin. Precorrin 2 + NAD+ <=> Sirohydrochlorin + NADH + H+ (R03947, EC 1.3.1.76). Catalysed by precorrin-2 dehydrogenase: LPC09_09370.
Step 8: Sirohydrochlorin => Siroheme. Siroheme + 2 H+ <=> Fe2+ + Sirohydrochlorin (R02864, EC 4.99.1.4). Catalysed by sirohydrochlorin ferrochelatase: LPC09_09365.

[Tetrahydrofolate biosynthesis, GTP => THF (module M00126, complete in this genome)]
Step 1: GTP => Formamidopyrimidine nucleoside triphosphate. GTP + H2O <=> Formamidopyrimidine nucleoside triphosphate (R00428, EC 3.5.4.16). Catalysed by GTP cyclohydrolase IA: folE (LPC09_16110); GTP cyclohydrolase IB: folE2 (LPC09_19505).
Step 2: Formamidopyrimidine nucleoside triphosphate => 2,5-Diaminopyrimidine nucleoside triphosphate. Formamidopyrimidine nucleoside triphosphate + H2O <=> 2,5-Diaminopyrimidine nucleoside triphosphate + Formate (R05046, EC 3.5.4.16). Catalysed by GTP cyclohydrolase IA: folE; GTP cyclohydrolase IB: folE2.
Step 3: 2,5-Diaminopyrimidine nucleoside triphosphate <=> 2,5-Diamino-6-(5'-triphosphoryl-3',4'-trihydroxy-2'-oxopentyl)-amino-4-oxopyrimidine (R05048, EC 3.5.4.16). Catalysed by GTP cyclohydrolase IA: folE; GTP cyclohydrolase IB: folE2.
Step 4: 2,5-Diamino-6-(5'-triphosphoryl-3',4'-trihydroxy-2'-oxopentyl)-amino-4-oxopyrimidine => 7,8-Dihydroneopterin 3'-triphosphate. 7,8-Dihydroneopterin 3'-triphosphate + H2O <=> 2,5-Diamino-6-(5'-triphosphoryl-3',4'-trihydroxy-2'-oxopentyl)-amino-4-oxopyrimidine (R04639, EC 3.5.4.16). Catalysed by GTP cyclohydrolase IA: folE; GTP cyclohydrolase IB: folE2.
Step 5: 7,8-Dihydroneopterin 3'-triphosphate => Dihydroneopterin phosphate. Reaction R04638. No gene is listed for this step.
Step 6: Dihydroneopterin phosphate => 7,8-Dihydroneopterin. Reaction R04621. No gene is listed for this step.
- Alternative to steps 5-6: 7,8-Dihydroneopterin 3'-triphosphate => 7,8-Dihydroneopterin. 7,8-Dihydroneopterin 3'-triphosphate + 3 H2O <=> 7,8-Dihydroneopterin + 3 Orthophosphate (R04620, EC 3.1.3.1). Catalysed by alkaline phosphatase: LPC09_26835.
Step 7: 7,8-Dihydroneopterin => 6-(Hydroxymethyl)-7,8-dihydropterin. 7,8-Dihydroneopterin <=> Glycolaldehyde + 6-(Hydroxymethyl)-7,8-dihydropterin (R03504, EC 4.1.2.25). Catalysed by 7,8-dihydroneopterin aldolase/epimerase/oxygenase: folB (LPC09_00455).
Step 8: 6-(Hydroxymethyl)-7,8-dihydropterin => 6-Hydroxymethyl-7,8-dihydropterin diphosphate. ATP + 6-(Hydroxymethyl)-7,8-dihydropterin <=> AMP + 6-Hydroxymethyl-7,8-dihydropterin diphosphate (R03503, EC 2.7.6.3). Catalysed by 2-amino-4-hydroxy-6-hydroxymethyldihydropteridine diphosphokinase: folK (LPC09_00460).
Step 9: From the product of step 7: 6-(Hydroxymethyl)-7,8-dihydropterin => Dihydropteroate. 6-(Hydroxymethyl)-7,8-dihydropterin + 4-Aminobenzoate <=> Dihydropteroate + H2O (R03066, EC 2.5.1.15). Catalysed by dihydropteroate synthase: folP (LPC09_00450).
Step 10: From the product of step 8: 6-Hydroxymethyl-7,8-dihydropterin diphosphate => Dihydropteroate. 6-Hydroxymethyl-7,8-dihydropterin diphosphate + 4-Aminobenzoate <=> Diphosphate + Dihydropteroate (R03067, EC 2.5.1.15). Catalysed by dihydropteroate synthase: folP.
Step 11: Dihydropteroate => Dihydrofolate. ATP + Dihydropteroate + L-Glutamate <=> ADP + Orthophosphate + Dihydrofolate (R02237, EC 6.3.2.12, 6.3.2.17). Catalysed by dihydrofolate synthase / folylpolyglutamate synthase: LPC09_18395.
Step 12: Dihydrofolate <=> Tetrahydrofolate. Tetrahydrofolate + NAD+ <=> Dihydrofolate + NADH + H+ (R00936, EC 1.5.1.3). Catalysed by dihydrofolate reductase: LPC09_15515. Alternatively: Tetrahydrofolate + NADP+ <=> Dihydrofolate + NADPH + H+ (R00939, EC 1.5.1.3). Catalysed by dihydrofolate reductase: LPC09_15515.

[Pyrimidine ribonucleotide biosynthesis, UMP => UDP/UTP,CDP/CTP (module M00052, complete in this genome)]
Step 1: UMP <=> UDP. ATP + UMP <=> ADP + UDP (R00158, EC 2.7.4.22). Catalysed by uridylate kinase: pyrH (LPC09_09840).
Step 2: UDP <=> UTP. ATP + UDP <=> ADP + UTP (R00156, EC 2.7.4.6). Catalysed by nucleoside-diphosphate kinase: ndk (LPC09_11290), ndk (LPC09_16085).
Step 3: UTP => CTP. ATP + UTP + Ammonia <=> ADP + Orthophosphate + CTP (R00571, EC 6.3.4.2). Catalysed by CTP synthase: LPC09_24490. Alternatively: ATP + UTP + L-Glutamine + H2O <=> ADP + Orthophosphate + CTP + L-Glutamate (R00573, EC 6.3.4.2). Catalysed by CTP synthase: LPC09_24490.
Step 4: CTP <=> CDP. ATP + CDP <=> ADP + CTP (R00570, EC 2.7.4.6). Catalysed by nucleoside-diphosphate kinase: ndk.

[NAD biosynthesis, aspartate => quinolinate => NAD (module M00115, complete in this genome)]
Step 1: L-Aspartate => Iminoaspartate. L-Aspartate + Oxygen <=> Iminoaspartate + Hydrogen peroxide (R00481, EC 1.4.3.16). Catalysed by L-aspartate oxidase: nadB (LPC09_18200).
Step 2: Iminoaspartate => Quinolinate. Quinolinate + 2 H2O + Orthophosphate <=> Iminoaspartate + Glycerone phosphate (R04292, EC 2.5.1.72). Catalysed by quinolinate synthase: nadA (LPC09_18190).
Step 3: Quinolinate => Nicotinate D-ribonucleotide. Nicotinate D-ribonucleotide + Diphosphate + CO2 <=> Quinolinate + 5-Phospho-alpha-D-ribose 1-diphosphate (R03348, EC 2.4.2.19). Catalysed by nicotinate-nucleotide pyrophosphorylase (carboxylating): nadC (LPC09_18195).
Step 4: Nicotinate D-ribonucleotide => Deamino-NAD+. ATP + Nicotinate D-ribonucleotide <=> Diphosphate + Deamino-NAD+ (R03005, EC 2.7.7.18). Catalysed by nicotinate-nucleotide adenylyltransferase: LPC09_17860.
Step 5: Deamino-NAD+ => NAD+. ATP + Deamino-NAD+ + Ammonia <=> AMP + Diphosphate + NAD+ (R00189, EC 6.3.1.5). Catalysed by NAD+ synthase: nadE (LPC09_10625).

[Pantothenate biosynthesis, valine/L-aspartate => pantothenate (module M00119, complete in this genome)]
Step 1: L-Valine <=> 3-Methyl-2-oxobutanoic acid. L-Valine + 2-Oxoglutarate <=> 3-Methyl-2-oxobutanoic acid + L-Glutamate (R01214, EC 2.6.1.42). Catalysed by branched-chain amino acid aminotransferase: LPC09_14870, ilvE (LPC09_18520).
Step 2: 3-Methyl-2-oxobutanoic acid => 2-Dehydropantoate. 5,10-Methylenetetrahydrofolate + 3-Methyl-2-oxobutanoic acid + H2O <=> Tetrahydrofolate + 2-Dehydropantoate (R01226, EC 2.1.2.11). Catalysed by 3-methyl-2-oxobutanoate hydroxymethyltransferase: panB (LPC09_15930).
Step 3: 2-Dehydropantoate => (R)-Pantoate. (R)-Pantoate + NADP+ <=> 2-Dehydropantoate + NADPH + H+ (R02472, EC 1.1.1.169). Catalysed by 2-dehydropantoate 2-reductase: LPC09_08700, LPC09_09095.
Step 4: New starting compound: L-Aspartate => beta-Alanine. L-Aspartate <=> beta-Alanine + CO2 (R00489, EC 4.1.1.11). Catalysed by aspartate 1-decarboxylase: panD (LPC09_15920).
Step 5: (R)-Pantoate + beta-Alanine => Pantothenate. ATP + (R)-Pantoate + beta-Alanine <=> AMP + Diphosphate + Pantothenate (R02473, EC 6.3.2.1). Catalysed by pantoate--beta-alanine ligase: panC (LPC09_15925).

[Coenzyme A biosynthesis, pantothenate => CoA (module M00120, complete in this genome)]
Step 1: Pantothenate => D-4'-Phosphopantothenate. ATP + Pantothenate <=> ADP + D-4'-Phosphopantothenate (R03018, EC 2.7.1.33). Catalysed by type III pantothenate kinase: LPC09_00415.
Step 2: D-4'-Phosphopantothenate => (R)-4'-Phosphopantothenoyl-L-cysteine. CTP + D-4'-Phosphopantothenate + L-Cysteine <=> CMP + Diphosphate + (R)-4'-Phosphopantothenoyl-L-cysteine (R04231, EC 6.3.2.5). Catalysed by phosphopantothenoylcysteine decarboxylase / phosphopantothenate---cysteine ligase: coaBC (LPC09_09415).
Step 3: (R)-4'-Phosphopantothenoyl-L-cysteine => Pantetheine 4'-phosphate. (R)-4'-Phosphopantothenoyl-L-cysteine <=> Pantetheine 4'-phosphate + CO2 (R03269, EC 4.1.1.36). Catalysed by phosphopantothenoylcysteine decarboxylase / phosphopantothenate---cysteine ligase: coaBC.
Step 4: Pantetheine 4'-phosphate => Dephospho-CoA. ATP + Pantetheine 4'-phosphate <=> Diphosphate + Dephospho-CoA (R03035, EC 2.7.7.3). Catalysed by pantetheine-phosphate adenylyltransferase: coaD (LPC09_09045).
Step 5: Dephospho-CoA => CoA. ATP + Dephospho-CoA <=> ADP + CoA (R00130, EC 2.7.1.24). Catalysed by dephospho-CoA kinase: coaE (LPC09_18760).

[Molybdenum cofactor biosynthesis, GTP => molybdenum cofactor (module M00880, complete in this genome)]
Step 1: GTP => (8S)-3',8-Cyclo-7,8-dihydroguanosine 5'-triphosphate. GTP + S-Adenosyl-L-methionine + Reduced acceptor <=> (8S)-3',8-Cyclo-7,8-dihydroguanosine 5'-triphosphate + 5'-Deoxyadenosine + L-Methionine + Acceptor (R09394, EC 4.1.99.22). Catalysed by GTP 3',8-cyclase: moaA (LPC09_14675).
Step 2: (8S)-3',8-Cyclo-7,8-dihydroguanosine 5'-triphosphate => Precursor Z. (8S)-3',8-Cyclo-7,8-dihydroguanosine 5'-triphosphate + H2O <=> Precursor Z + Diphosphate (R11372, EC 4.6.1.17). Catalysed by cyclic pyranopterin monophosphate synthase: moaC (LPC09_01370).
Step 3: Precursor Z => Molybdopterin. Precursor Z + 2 Thiocarboxy-[sulfur-carrier protein] <=> Molybdopterin + 2 Sulfur-carrier protein (R09395, EC 2.8.1.12). Catalysed by molybdopterin synthase catalytic subunit: LPC09_08490.
Step 4: Molybdopterin => Adenylated molybdopterin. ATP + Molybdopterin <=> Diphosphate + Adenylated molybdopterin (R09726, EC 2.7.7.75). Catalysed by molybdopterin adenylyltransferase: LPC09_18940.
Step 5: Adenylated molybdopterin => Molybdoenzyme molybdenum cofactor. Adenylated molybdopterin + Molybdate <=> Molybdoenzyme molybdenum cofactor + AMP + H2O (R09735, EC 2.10.1.1). Catalysed by molybdopterin molybdotransferase: LPC09_08480.

[Adenine ribonucleotide biosynthesis, IMP => ADP,ATP (module M00049, complete in this genome)]
Step 1: IMP => N6-(1,2-Dicarboxyethyl)-AMP. GTP + IMP + L-Aspartate <=> GDP + Orthophosphate + N6-(1,2-Dicarboxyethyl)-AMP (R01135, EC 6.3.4.4). Catalysed by adenylosuccinate synthase: LPC09_25475.
Step 2: N6-(1,2-Dicarboxyethyl)-AMP => AMP. N6-(1,2-Dicarboxyethyl)-AMP <=> Fumarate + AMP (R01083, EC 4.3.2.2). Catalysed by adenylosuccinate lyase: purB (LPC09_01660).
Step 3: AMP => ADP. ATP + AMP <=> 2 ADP (R00127, EC 2.7.4.3). Catalysed by adenylate kinase: LPC09_00825.
Step 4: ADP => ATP. ATP + NDP <=> ADP + Nucleoside triphosphate (R00331, EC 2.7.4.6). Catalysed by nucleoside-diphosphate kinase: ndk.

[C1-unit interconversion, prokaryotes (module M00140, complete in this genome)]
Step 1: Tetrahydrofolate => 5,10-Methylenetetrahydrofolate. 5,10-Methylenetetrahydrofolate + Glycine + H2O <=> Tetrahydrofolate + L-Serine (R00945, EC 2.1.2.1). Catalysed by glycine hydroxymethyltransferase: LPC09_24230.
Step 2: 5,10-Methylenetetrahydrofolate <=> 5,10-Methenyltetrahydrofolate. 5,10-Methylenetetrahydrofolate + NADP+ <=> 5,10-Methenyltetrahydrofolate + NADPH (R01220, EC 1.5.1.5). Catalysed by methylenetetrahydrofolate dehydrogenase (NADP+) / methenyltetrahydrofolate cyclohydrolase: folD (LPC09_16950).
Step 3: 5,10-Methenyltetrahydrofolate <=> 10-Formyltetrahydrofolate. 5,10-Methenyltetrahydrofolate + H2O <=> 10-Formyltetrahydrofolate + H+ (R01655, EC 3.5.4.9). Catalysed by methylenetetrahydrofolate dehydrogenase (NADP+) / methenyltetrahydrofolate cyclohydrolase: folD.
Step 4: 10-Formyltetrahydrofolate => Tetrahydrofolate. Tetrahydrofolate + Formate + ATP <=> ADP + Orthophosphate + 10-Formyltetrahydrofolate (R00943, EC 6.3.4.3). Catalysed by formate--tetrahydrofolate ligase: LPC09_15595.

[Lipoic acid biosynthesis, animals and bacteria, octanoyl-ACP => dihydrolipoyl-H => dihydrolipoyl-E2 (module M00883, complete in this genome)]
Step 1: Octanoyl-[acp] => [Glycine cleavage system H]-N6-octanoyl-L-lysine. Octanoyl-[acp] + Glycine cleavage system H <=> [Glycine cleavage system H]-N6-octanoyl-L-lysine + Acyl-carrier protein (R12428, EC 2.3.1.181). Catalysed by lipoyl(octanoyl) transferase: LPC09_17120.
Step 2: [Glycine cleavage system H]-N6-octanoyl-L-lysine => Dihydrolipoylprotein. [Glycine cleavage system H]-N6-octanoyl-L-lysine + [Fe-S] cluster scaffold protein carrying a [4Fe-4S]2+ cluster + 2 S-Adenosyl-L-methionine + 2 Reduced [2Fe-2S] ferredoxin + 8 H+ <=> Dihydrolipoylprotein + [Fe-S] cluster scaffold protein + 2 Hydrogen sulfide + 4 Fe2+ + 2 L-Methionine + 2 5'-Deoxyadenosine + 2 Oxidized [2Fe-2S] ferredoxin (R12424, EC 2.8.1.8). Catalysed by lipoyl synthase: lipA (LPC09_20835).
Step 3: Dihydrolipoylprotein => Enzyme N6-(dihydrolipoyl)lysine. Dihydrolipoylprotein + Lipoyl-carrier protein E2 <=> Glycine cleavage system H + Enzyme N6-(dihydrolipoyl)lysine (R12432, EC 2.3.1.204). Catalysed by lipoyl-[GcvH]:protein N-lipoyltransferase: LPC09_24615.

[Cobalamin biosynthesis, anaerobic, uroporphyrinogen III => sirohydrochlorin => cobyrinate a,c-diamide (module M00924, partly present)]
Step 1: Uroporphyrinogen III => Precorrin 2. Reaction R03194 (cobA), as in step 6 of module M00846.
Step 2: Precorrin 2 => Sirohydrochlorin. Reaction R03947 (LPC09_09370), as in step 7 of module M00846.
